EMBL GEMs Staphylococcus saprophyticus 772 SSAP: Citric Acid Cycle
Organism: Staphylococcus saprophyticus 772 SSAP
11 reactions and 14 genes.
The model file names no subsystems; reactions are grouped by the subsystem or pathway that their identifiers have in BiGG, VMH, KEGG or MetaCyc, so a group may be only a fragment of its pathway.

reaction | equation | compartment | EC | gene rule | PMID
Oxoglutarate dehydrogenase (dihydrolipoamide S-succinyltransferase) | Coenzyme A + S Succinyldihydrolipoamide => Succinyl-CoA + Dihydrolipoamide | cytosol | 2.3.1.61 | WP_048793206.1 | -
Succinyl-CoA synthetase (ADP-forming) | ATP + Coenzyme A + Succinate <=> ADP + Phosphate + Succinyl-CoA | cytosol | 6.2.1.5 | WP_048794075.1 and WP_048794076.1 | -
Fumarate reductase | 2-Demethylmenaquinol 8 + Fumarate => 2-Demethylmenaquinone 8 + Succinate | cytosol | 1.3.99.1 | - | -
Fumarase | Fumarate + H2O <=> L-Malate | cytosol | 4.2.1.2 | WP_048792913.1 | -
Malate dehydrogenase | L-Malate + Nicotinamide adenine dinucleotide <=> H+ + Nicotinamide adenine dinucleotide - reduced + Oxaloacetate | cytosol | 1.1.1.37 | WP_048792426.1 or WP_048794310.1 | -
Citrate synthase | Acetyl-CoA + H2O + Oxaloacetate => Citrate + Coenzyme A + H+ | cytosol | 2.3.3.3 | WP_048793462.1 | -
Aconitase | Citrate <=> Isocitrate | cytosol | 4.2.1.3 | WP_048793930.1 | -
Isocitrate dehydrogenase (NADP) | Isocitrate + Nicotinamide adenine dinucleotide phosphate <=> 2-Oxoglutarate + CO2 + Nicotinamide adenine dinucleotide phosphate - reduced | cytosol | 1.1.1.42 | WP_048793463.1 | -
Malate dehydrogenase (ubiquinone 8 as acceptor) | L-Malate + Ubiquinone-8 => Oxaloacetate + Ubiquinol-8 | cytosol | - | WP_048793078.1 | -
Malate dehydrogenase (menaquinone 8 as acceptor) | L-Malate + Menaquinone 8 => Menaquinol 8 + Oxaloacetate | cytosol | - | WP_048794315.1 | -
Succinate dehydrogenase | Flavin adenine dinucleotide reduced + Fumarate => Flavin adenine dinucleotide oxidized + Succinate | cytosol | 1.3.5.1 | WP_048794157.1 and WP_048794158.1 and WP_048794159.1 | -

Genes: WP_048793930.1, WP_048793206.1, WP_048793462.1, WP_048792913.1, WP_048793463.1, WP_048792426.1, WP_048794310.1, WP_048793078.1, WP_048794315.1, WP_048794157.1, WP_048794158.1, WP_048794159.1, WP_048794075.1, WP_048794076.1